MGYG000315127.gff (ParkinsonLab/ChickenGIT_modeling): pyruvate fermentation to ethanol I
Organism: an organism or community that the file does not name
17 reactions and 1 gene.

1. Ethanol:NAD+ oxidoreductase (rxn00543_c0), EC 1.1.1.1
   NAD + Ethanol <-> H+ + NADH + Acetaldehyde  (cytosol)
   Genes: MGYG000315127_13_34550_35692
   KEGG R00754; MetaNetX MNXR95725

2. Glycerol:NAD+ oxidoreductase (rxn00763_c0), EC 1.1.1.1
   NAD + Glycerol <-> H+ + NADH + D-Glyceraldehyde  (cytosol)
   Genes: MGYG000315127_13_34550_35692
   KEGG R01036; MetaNetX MNXR95709

3. Retinol:NAD+ oxidoreductase (rxn01530_c0), EC 1.1.1.1
   NAD + Retinol <-> H+ + NADH + Retinal  (cytosol)
   Genes: MGYG000315127_13_34550_35692
   KEGG R02124; MetaNetX MNXR103439

4. Propane-1,3-diol:NAD+ 1-oxidoreductase (rxn01710_c0), EC 1.1.1.202
   H+ + NADH + Propanal <-> NAD + Optal  (cytosol)
   Genes: MGYG000315127_13_34550_35692
   KEGG R02377; MetaNetX MNXR95727

5. Phenylethylalcohol:NAD+ oxidoreductase (rxn01902_c0), EC 1.1.1.1
   NAD + 2-phenylethanol <-> H+ + NADH + alpha-Tolualdehyde  (cytosol)
   Genes: MGYG000315127_13_34550_35692
   KEGG R02611; MetaNetX MNXR95722

6. 4-Hydroxyphenylethanol:NAD+ oxidoreductase (rxn02996_c0), EC 1.1.1.1
   NAD + Tyrosol <-> H+ + NADH + 4-Hydroxyphenylacetaldehyde  (cytosol)
   Genes: MGYG000315127_13_34550_35692
   KEGG R04304; MetaNetX MNXR108795

7. rxn03282 (rxn03282_c0), EC 1.1.1.1
   NAD + 5beta-Cholestane-3alpha,7alpha,26-triol <-> H+ + NADH + 3alpha,7alpha-Dihydroxy-5beta-cholestan-26-al  (cytosol)
   Genes: MGYG000315127_13_34550_35692
   KEGG R04805; MetaNetX MNXR109129

8. 3,4-Dihydroxyphenylethyleneglycol:NAD+ oxidoreductase (rxn03333_c0), EC 1.1.1.1
   NAD + 3,4-Dihydroxyphenylethyleneglycol <-> H+ + NADH + 3,4-Dihydroxymandelaldehyde  (cytosol)
   Genes: MGYG000315127_13_34550_35692
   KEGG R04880; MetaNetX MNXR94833

9. 3-Methylbutanol:NAD(P) oxidoreductase (rxn03955_c0), EC 1.1.1.1
   NAD + Isoamyl alcohol <-> H+ + NADH + 3-Methylbutanal  (cytosol)
   Genes: MGYG000315127_13_34550_35692
   MetaNetX MNXR95720

10. 1-hydroxymethylnaphthalene:NAD+ oxidoreductase (rxn04726_c0), EC 1.1.1.1
   NAD + 1-Naphthalenemethanol <-> H+ + NADH + 1-Naphthaldehyde  (cytosol)
   Genes: MGYG000315127_13_34550_35692
   KEGG R06917; MetaNetX MNXR110642

11. (2-naphthyl)methanol:NAD+ oxidoreductase (rxn04736_c0), EC 1.1.1.1
   NAD + (2-Naphthyl)methanol <-> H+ + NADH + 2-Naphthaldehyde  (cytosol)
   Genes: MGYG000315127_13_34550_35692
   KEGG R06927; MetaNetX MNXR110652

12. Trichloroethanol:NAD+ oxidoreductase (rxn04908_c0), EC 1.1.1.1
   H+ + NADH + Chloral hydrate -> H2O + NAD + Trichloroethanol  (cytosol)
   Genes: MGYG000315127_13_34550_35692
   KEGG R07105; MetaNetX MNXR110813

13. alcophosphamide:NAD+ oxidoreductase (rxn11809_c0), EC 1.1.1.1
   H+ + NADH + Aldophosphamide <-> NAD + Alcophosphamide  (cytosol)
   Genes: MGYG000315127_13_34550_35692
   KEGG R08281; MetaNetX MNXR111836

14. 2-phenyl-1,3-propanediol monocarbamate:NAD+ oxidoreductase (rxn11834_c0), EC 1.1.1.1
   NAD + 2-Phenyl-1,3-propanediol monocarbamate <-> H+ + NADH + 3-Carbamoyl-2-phenylpropionaldehyde  (cytosol)
   Genes: MGYG000315127_13_34550_35692
   KEGG R08306; MetaNetX MNXR111858

15. 4-hydroxy-5-phenyltetrahydro-1,3-oxazin-2-one:NAD+ oxidoreductase (rxn11838_c0), EC 1.1.1.1
   NAD + 4-Hydroxy-5-phenyltetrahydro-1,3-oxazin-2-one <-> H+ + NADH + 5-Phenyl-1,3-oxazinane-2,4-dione  (cytosol)
   Genes: MGYG000315127_13_34550_35692
   KEGG R08310; MetaNetX MNXR111862

16. trans-3-Chloro-2-propene-1-ol:NAD+ oxidoreductase (rxn14054_c0), EC 1.1.1.1
   NAD + trans-3-Chloro-2-propene-1-ol <-> H+ + NADH + 3-Chloroallyl aldehyde  (cytosol)
   Genes: MGYG000315127_13_34550_35692
   KEGG R05233; MetaNetX MNXR109409

17. cis-3-Chloro-2-propene-1-ol:NAD+ oxidoreductase (rxn14089_c0), EC 1.1.1.1
   NAD + cis-3-Chloro-2-propene-1-ol <-> H+ + NADH + cis-3-Chloroallyl aldehyde  (cytosol)
   Genes: MGYG000315127_13_34550_35692
   KEGG R05234; MetaNetX MNXR109410